Streptomycin biosynthesis in Borrelia miyamotoi LB-2001
Subsystem of KBase model GCF_000445425.4, a genome-scale metabolic model of Borrelia miyamotoi LB-2001. It holds 4 reactions.
The model file names no subsystems; reactions are grouped by the subsystem or pathway that their identifiers have in BiGG, VMH, KEGG or MetaCyc, so a group may be only a fragment of its pathway.

reaction | equation | compartment | EC | gene rule | PMID
dTTP:alpha-D-glucose-1-phosphate thymidylyltransferase | Glucose-1-phosphate + TTP => PPi + dTDPglucose | cytosol | 2.7.7.24 | - | -
dTDPglucose 4,6-hydro-lyase | dTDPglucose => H2O + dTDP-4-oxo-6-deoxy-D-glucose | cytosol | 4.2.1.46 | - | -
dTDP-4-dehydro-6-deoxy-D-glucose 3,5-epimerase | dTDP-4-oxo-6-deoxy-D-glucose => dTDP-4-oxo-L-rhamnose | cytosol | 5.1.3.13 | - | -
dTDP-6-deoxy-L-mannose:NADP+ 4-oxidoreductase | NADPH + H+ + dTDP-4-oxo-L-rhamnose => NADP + dTDP-rhamnose | cytosol | 1.1.1.133 | - | -